S58_minglc_871_04-11-2021 (andreas-wagner-uzh/community-assembly-2022): genome-scale metabolic model of an organism or community that the file does not name
File S58_minglc_871_04-11-2021.xml in the GitHub repository andreas-wagner-uzh/community-assembly-2022.

The model has 2163 reactions, 5616 metabolites and 0 genes. Metabolites by compartment: cytosol 4836, periplasm 447, extracellular space 333.
The model file names no subsystems; reactions are grouped by the subsystem or pathway that their identifiers have in BiGG, VMH, KEGG or MetaCyc, so a group may be only a fragment of its pathway.

Subsystems (reactions, genes):
- Transport: 775, 0
- Reactions with no subsystem: 727, 0
- Exchange and demand reactions: 314, 0
- Arginine and proline metabolism: 18, 0
- Benzoate degradation: 15, 0
- Purine metabolism: 13, 0
- Caffeine metabolism: 11, 0
- Cysteine and methionine metabolism: 11, 0
- Phenylalanine metabolism: 10, 0
- Tyrosine metabolism: 10, 0
- Glycine, serine and threonine metabolism: 8, 0
- Glyoxylate and dicarboxylate metabolism: 8, 0
- Ascorbate and aldarate metabolism: 7, 0
- Alanine, aspartate and glutamate metabolism: 7, 0
- Lysine degradation: 7, 0
- Pyrimidine metabolism: 7, 0
- Methane metabolism: 7, 0
- Aminobenzoate degradation: 6, 0
- One carbon pool by folate: 6, 0
- Fructose and mannose metabolism: 6, 0
- Galactose metabolism: 6, 0
- Pyruvate metabolism: 6, 0
- Pentose phosphate pathway: 6, 0
- Tryptophan metabolism: 5, 0
- Butanoate metabolism: 5, 0
- Pantothenate and CoA biosynthesis: 5, 0
- Phenylpropanoid biosynthesis: 5, 0
- Folate biosynthesis: 5, 0
- C5-Branched dibasic acid metabolism: 5, 0
- Histidine metabolism: 5, 0
- Retinol metabolism: 4, 0
- Sulfur metabolism: 4, 0
- Propanoate metabolism: 4, 0
- Lysine biosynthesis: 4, 0
- Nicotinate and nicotinamide metabolism: 4, 0
- Porphyrin and chlorophyll metabolism: 4, 0
- Pentose and glucuronate interconversions: 4, 0
- D-Arginine and D-ornithine metabolism: 4, 0
- Glycolysis / Gluconeogenesis: 4, 0
- Flavonoid biosynthesis: 4, 0
- Starch and sucrose metabolism: 3, 0
- Toluene degradation: 3, 0
- Valine, leucine and isoleucine biosynthesis: 3, 0
- Cyanoamino acid metabolism: 3, 0
- Xylene degradation: 3, 0
- Riboflavin metabolism: 3, 0
- D-Glutamine and D-glutamate metabolism: 3, 0
- Citrate cycle (TCA cycle): 3, 0
- Ubiquinone and other terpenoid-quinone biosynthesis: 3, 0
- Chlorocyclohexane and chlorobenzene degradation: 3, 0
- Primary bile acid biosynthesis: 2, 0
- Glycerophospholipid metabolism: 2, 0
- 4-hydroxyphenylacetate degradation: 2, 0
- Valine, leucine and isoleucine degradation: 2, 0
- Carbon fixation pathways in prokaryotes: 2, 0
- phytyl diphosphate biosynthesis: 2, 0
- Amino sugar and nucleotide sugar metabolism: 2, 0
- Steroid hormone biosynthesis: 2, 0
- adenosylcobalamin biosynthesis II (aerobic): 2, 0
- Biosynthesis of unsaturated fatty acids: 2, 0
- Thiamine metabolism: 2, 0
- Fatty acid elongation: 2, 0
- Phenylalanine, tyrosine and tryptophan biosynthesis: 2, 0
- Carotenoid biosynthesis: 2, 0
- Terpenoid backbone biosynthesis: 2, 0
- L-proline biosynthesis IV: 1, 0
- arachidonate metabolites biosynthesis: 1, 0
- gallate degradation II: 1, 0
- cinchona alkaloids biosynthesis: 1, 0
- L-lysine degradation VI: 1, 0
- Tropane, piperidine and pyridine alkaloid biosynthesis: 1, 0
- Spodoptera littoralis pheromone biosynthesis: 1, 0
- Phosphonate and phosphinate metabolism: 1, 0
- glycolysis V (Pyrococcus): 1, 0
- Butirosin and neomycin biosynthesis: 1, 0
- Polycyclic aromatic hydrocarbon degradation: 1, 0
- Biotin metabolism: 1, 0
- sulfide oxidation III (persulfide dioxygenase): 1, 0
- Synthesis and degradation of ketone bodies: 1, 0
- superpathway of hexitol degradation (bacteria): 1, 0
- oxalate biosynthesis: 1, 0
- Isoflavonoid biosynthesis: 1, 0
- Vitamin B6 metabolism: 1, 0
- hydrogen oxidation III (anaerobic, NADP): 1, 0
- Dioxin degradation: 1, 0
- superpathway of ergosterol biosynthesis I: 1, 0
- L-tyrosine degradation IV (to 4-methylphenol): 1, 0
- N-methyl-Δ1-pyrrolinium cation biosynthesis: 1, 0
- Streptomycin biosynthesis: 1, 0
- rosmarinic acid biosynthesis I: 1, 0
- Fluorobenzoate degradation: 1, 0
- Carbon fixation in photosynthetic organisms: 1, 0
- sulfur oxidation II (Fe+3-dependent): 1, 0
- ophiobolin F biosynthesis: 1, 0
- Caprolactam degradation: 1, 0
- acetyl-CoA biosynthesis II (NADP-dependent pyruvate dehydrogenase): 1, 0
- patulin biosynthesis: 1, 0
- propene degradation: 1, 0
- sorbitol biosynthesis II: 1, 0
- beta-Alanine metabolism: 1, 0
- Chloroalkane and chloroalkene degradation: 1, 0
- glycine betaine biosynthesis IV (from glycine): 1, 0

Biomass reaction ECOLI_1_Biomass: H2O [cytosol] + ATP [cytosol] + NAD [cytosol] + NADP [cytosol] + CoA [cytosol] + FAD [cytosol] + Pyridoxal phosphate [cytosol] + S-Adenosyl-L-methionine [cytosol] + Fe2+ [cytosol] + L-Glutamate [cytosol] + Heme [cytosol] + Manganese [cytosol] + Glycine [cytosol] + Zn2+ [cytosol] + L-Alanine [cytosol] + GTP [cytosol] + L-Lysine [cytosol] + L-Aspartate [cytosol] + Sulfate [cytosol] + L-Arginine [cytosol] + CTP [cytosol] + L-Glutamine [cytosol] + L-Serine [cytosol] + TPP [cytosol] + L-Methionine [cytosol] + UTP [cytosol] + Ca2+ [cytosol] + L-Tryptophan [cytosol] + L-Phenylalanine [cytosol] + L-Tyrosine [cytosol] + L-Cysteine [cytosol] + Tetrahydrofolate [cytosol] + C00115 [cytosol] + L-Leucine [cytosol] + dATP [cytosol] + L-Histidine [cytosol] + 5-10-Methylenetetrahydrofolate [cytosol] + L-Proline [cytosol] + L-Asparagine [cytosol] + Co2+ [cytosol] + L-Valine [cytosol] + L-Threonine [cytosol] + 10-Formyltetrahydrofolate [cytosol] + K+ [cytosol] + Riboflavin [cytosol] + dGTP [cytosol] + Mg [cytosol] + L-Isoleucine [cytosol] + dCTP [cytosol] + TTP [cytosol] + Siroheme [cytosol] + NH3 [cytosol] + C03543 [cytosol] + 2-Octaprenyl-6-hydroxyphenol [cytosol] + kdo2-lipid iva [extracellular space] + Molybdate [cytosol] + cu2 [cytosol] + fe3 [cytosol] + murein5px4p [periplasm] + Phosphatidylethanolamine (dihexadecanoyl, n-C16:0) [cytosol] + pe160 [periplasm] + Phosphatidylethanolamine (dihexadec-9enoyl, n-C16:1) [cytosol] + pe161 [periplasm] => ADP [cytosol] + Phosphate [cytosol] + PPi [cytosol] + H+ [cytosol]

Biomass reaction E. coli biomass objective function (iJO1366) - WT - with 53.95 GAM estimate: 0.000223 2-Demethylmenaquinol 8 [cytosol] + 2.5e-05 [2Fe-2S] iron-sulfur cluster [cytosol] + 0.000248 [4Fe-4S] iron-sulfur cluster [cytosol] + 48.7529 H2O [cytosol] + 54.12 ATP [cytosol] + 0.001787 NAD [cytosol] + 4.5e-05 NADH [cytosol] + 0.000335 NADPH [cytosol] + 0.000112 NADP [cytosol] + 0.000168 CoA [cytosol] + 0.000223 FAD [cytosol] + 0.000223 Pyridoxal phosphate [cytosol] + 0.000223 S-Adenosyl-L-methionine [cytosol] + 0.006388 Fe2+ [cytosol] + 0.000279 Acetyl-CoA [cytosol] + 0.255712 L-Glutamate [cytosol] + 0.000223 Heme [cytosol] + 0.000658 Manganese [cytosol] + 0.595297 Glycine [cytosol] + 0.000324 Zn2+ [cytosol] + 0.499149 L-Alanine [cytosol] + 0.209121 GTP [cytosol] + 0.333448 L-Lysine [cytosol] + 0.234232 L-Aspartate [cytosol] + 0.000223 GSH [cytosol] + 0.004126 Sulfate [cytosol] + 0.28742 L-Arginine [cytosol] + 0.129799 CTP [cytosol] + 0.255712 L-Glutamine [cytosol] + 0.209684 L-Serine [cytosol] + 0.000223 TPP [cytosol] + 0.149336 L-Methionine [cytosol] + 0.140101 UTP [cytosol] + 0.004952 Ca2+ [cytosol] + 0.055234 L-Tryptophan [cytosol] + 0.180021 L-Phenylalanine [cytosol] + 0.133993 L-Tyrosine [cytosol] + 3.1e-05 Malonyl-CoA [cytosol] + 9.8e-05 Succinyl-CoA [cytosol] + 0.088988 L-Cysteine [cytosol] + 0.000223 Tetrahydrofolate [cytosol] + 2e-06 btn [cytosol] + 0.437778 L-Leucine [cytosol] + 0.024805 dATP [cytosol] + 0.03327 Putrescine [cytosol] + 0.092056 L-Histidine [cytosol] + 0.000223 5-10-Methylenetetrahydrofolate [cytosol] + 0.214798 L-Proline [cytosol] + 0.234232 L-Asparagine [cytosol] + 2.4e-05 Co2+ [cytosol] + 0.154187 glycogen [cytosol] + 0.411184 L-Valine [cytosol] + 0.246506 L-Threonine [cytosol] + 0.000223 adocbl [cytosol] + 0.000223 10-Formyltetrahydrofolate [cytosol] + 0.18569 K+ [cytosol] + 0.000223 chor [cytosol] + 0.000223 Riboflavin [cytosol] + 0.025612 dGTP [cytosol] + 0.000307 ni2 [cytosol] + 0.008253 Mg [cytosol] + 0.006744 Spermidine [cytosol] + 0.000223 QH2 [cytosol] + 0.282306 L-Isoleucine [cytosol] + 0.000223 5mthf [cytosol] + 0.025612 dCTP [cytosol] + 0.024805 TTP [cytosol] + 0.004952 cl [cytosol] + 0.000223 Siroheme [cytosol] + 0.012379 NH3 [cytosol] + 5.5e-05 udcpdp [cytosol] + 0.000223 Menaquinol [cytosol] + 7e-06 Molybdate [cytosol] + 0.000116 Bis-molybdopterin guanine dinucleotide [cytosol] + 0.002944 clpn160 [periplasm] + 0.00229 clpn161 [periplasm] + 0.00118 clpn181 [periplasm] + 0.008151 colipa [extracellular space] + 0.000674 cu2 [cytosol] + 0.000223 Enterochelin [cytosol] + 0.007428 fe3 [cytosol] + 0.000223 Heme O C49H56FeN4O5 [cytosol] + 3e-06 Lipoate (protein bound) [cytosol] + 7e-06 Molybdopterin cytosine dinucleotide [cytosol] + 7e-06 Molybdopterin guanine dinucleotide [cytosol] + 0.001345 murein3p3p [periplasm] + 0.000605 murein3px4p [periplasm] + 0.005381 murein4p4p [periplasm] + 0.005448 murein4px4p [periplasm] + 0.000673 murein4px4px4p [periplasm] + 0.012366 Phosphatidylethanolamine (dihexadecanoyl, n-C16:0) [cytosol] + 0.031798 pe160 [periplasm] + 0.009618 Phosphatidylethanolamine (dihexadec-9enoyl, n-C16:1) [cytosol] + 0.024732 pe161 [periplasm] + 0.004957 Phosphatidylethanolamine (dioctadec-11-enoyl, n-C18:1) [cytosol] + 0.012747 pe181 [periplasm] + 0.005707 Phosphatidylglycerol (dihexadecanoyl, n-C16:0) [cytosol] + 0.004892 pg160 [periplasm] + 0.004439 Phosphatidylglycerol (dihexadec-9-enoyl, n-C16:1) [cytosol] + 0.003805 pg161 [periplasm] + 0.002288 Phosphatidylglycerol (dioctadec-11-enoyl, n-C18:1) [cytosol] + 0.001961 pg181 [periplasm] => 53.95 ADP [cytosol] + 53.9459 Phosphate [cytosol] + 0.749831 PPi [cytosol] + 53.95 H+ [cytosol]